One subsystem of P_copri_DSM18205 (cumbof/muODE), a genome-scale metabolic model of an organism or community that the file does not name: 4 reactions and 8 genes.

1. ATP phosphohydrolase (protein-secreting), EC 7.1.2.2
   H2O + ATP -> Phosphate + H+ + ADP  (cytosol)
   Genes: NZ_GG662007_1_534 or NZ_GG662008_1_97 or NZ_GG662014_1_353 or NZ_GG662006_1_81 or NZ_GG662014_1_234 or NZ_GG662014_1_618

2. UTP:ammonia ligase(ADP-forming), EC 6.3.4.2
   ATP + NH3 + UTP -> Phosphate + 2 H+ + ADP + CTP  (cytosol)
   Genes: NZ_GG662014_1_384

3. UTP:L-glutamine amido-ligase (ADP-forming), EC 6.3.4.2
   H2O + ATP + L-Glutamine + UTP -> Phosphate + 2 H+ + ADP + L-Glutamate + CTP  (cytosol)
   Genes: NZ_GG662014_1_384

4. dCDP nucleotidohydrolase, EC 3.6.1.9, 3.6.1.12, 3.6.1.65
   H2O + dCDP -> Phosphate + 2 H+ + dCMP  (cytosol)
   Genes: NZ_GG662013_1_51

Subsystem: UTP and CTP dephosphorylation I